# De Novo Triacylglycerol Biosynthesis TG(19:0/22:0/i-15:0) (SMP0105255, PW106296)

Organism: Rattus norvegicus
Category: Metabolic

## Description
A triglyceride (TG, triacylglycerol, TAG, or triacylglyceride) is an ester derived from glycerol and three fatty acids. Triglycerides are the main constituents of body fat in humans and other animals, as well as vegetable fat. They are also present in the blood to enable the bidirectional transference of adipose fat and blood glucose from the liver, and are a major component of human skin oils (Wikipedia). De novo biosynthesis of triglycerides is also known as the phosphatidic acid pathway, and it is mainly associated with the liver and adipose tissue. All membrane-localized enzymes are coloured dark green in the image. First, dihydroxyacetone phosphate (or glycerone phosphate) from glycolysis is used by the cytosolic enzyme glycerol-3-phosphate dehydrogenase [NAD(+)] to synthesize sn-glycerol 3-phosphate. Second, the mitochondrial outer membrane enzyme glycerol-3-phosphate acyltransferase esterifies an acyl-group to the sn-1 position of sn-glycerol 3-phosphate to form 1-acyl-sn-glycerol 3-phosphate (lysophosphatidic acid or LPA). The next three steps are localized to the endoplasmic reticulum membrane. The enzyme 1-acyl-sn-glycerol-3-phosphate acyltransferase converts LPA into phosphatidic acid (1,2-diacyl-sn-glycerol 3-phosphate) by esterifying an acyl-group to the sn-2 position of the glycerol backbone. Next, magnesium-dependent phosphatidate phosphatase catalyzes the conversion of phosphatidic acid into diacylglycerol. Last, the enzyme diacylglycerol O-acyltransferase synthesizes triacylglycerol from diacylglycerol and a fatty acyl-CoA.

## Proteins
Glycerol-3-phosphate dehydrogenase [NAD(+)] (Gpd1l, D3ZAP9); Glycerol-3-phosphate acyltransferase 2, mitochondrial (Gpat2, D3ZI76); 1-acylglycerol-3-phosphate O-acyltransferase 1; Lipin 2; Diacylglycerol O-acyltransferase 1 (Dgat1, Q9ERM3)

## Metabolites
Coenzyme A; DG(19:0/22:0/0:0); Dihydroxyacetone phosphate; Docosanoyl-CoA; Glycerol 3-phosphate; Hydrogen Ion; Isopentadecanoyl-CoA; LPA(19:0/0:0); NAD; NADH; Nonadecanoyl-CoA; PA(19:0/22:0); Phosphate; TG(19:0/22:0/i-15:0); Water

## Reactions and transport
1. NADH + Dihydroxyacetone phosphate + Hydrogen Ion => NAD + Glycerol 3-phosphate; catalyst: Glycerol-3-phosphate dehydrogenase [NAD(+)], cytoplasmic (Gpd1l)
2. Nonadecanoyl-CoA + Glycerol 3-phosphate => Coenzyme A + LPA(19:0/0:0); catalyst: Glycerol-3-phosphate acyltransferase 2, mitochondrial (Gpat2)
3. Transport: LPA(19:0/0:0) [Mitochondrial Outer Membrane] => LPA(19:0/0:0) [Endoplasmic Reticulum Membrane]
4. Docosanoyl-CoA + LPA(19:0/0:0) => Coenzyme A + PA(19:0/22:0); catalyst: 1-acylglycerol-3-phosphate O-acyltransferase 1
5. PA(19:0/22:0) + Water => Phosphate + DG(19:0/22:0/0:0); catalyst: Lipin 2
6. Isopentadecanoyl-CoA + DG(19:0/22:0/0:0) => Coenzyme A + TG(19:0/22:0/i-15:0); catalyst: Diacylglycerol O-acyltransferase (Dgat1)

## Linked pathways
Glycolysis via Dihydroxyacetone phosphate